AGORA2 Eubacterium rectale ERR1204052: Thiamine metabolism
Organism: Eubacterium rectale ERR1204052
8 reactions and 11 genes.

reaction | equation | compartment | EC | gene rule | PMID
AHMMPS: 4-amino-5-hydroxymethyl-2-methylpyrimidine synthetase | 5-amino-1-(5-phospho-D-ribosyl)imidazole + H2O => 4-Amino-5-hydroxymethyl-2-methylpyrimidine + glycolaldehyde + 0.5 O2 + phosphate | cytosol | - | ERR1204052.contigs.RAST.CDS.296 | -
HMPK1: hydroxymethylpyrimidine kinase (ATP) | 4-Amino-5-hydroxymethyl-2-methylpyrimidine + ATP => 4-Amino-2-methyl-5-phosphomethylpyrimidine + ADP + H+ | cytosol | 2.7.1.49 | ERR1204052.contigs.RAST.CDS.295 | -
PMPK: phosphomethylpyrimidine kinase | 4-Amino-2-methyl-5-phosphomethylpyrimidine + ATP => 2-Methyl-4-amino-5-hydroxymethylpyrimidine diphosphate + ADP | cytosol | 2.7.4.7 | ERR1204052.contigs.RAST.CDS.295 | -
TMPPP: thiamine-phosphate diphosphorylase | 2-Methyl-4-amino-5-hydroxymethylpyrimidine diphosphate + 4-Methyl-5-(2-phosphoethyl)-thiazole + H+ => Diphosphate + Thiamin monophosphate | cytosol | 2.5.1.3 | ERR1204052.contigs.RAST.CDS.397 or ERR1204052.contigs.RAST.CDS.294 | -
AMPMS2: 4-amino-2-methyl-5-phosphomethylpyrimidine synthetase | 5-amino-1-(5-phospho-D-ribosyl)imidazole + H2O + NAD+ => 4-Amino-2-methyl-5-phosphomethylpyrimidine + 2 Formate + 3 H+ + NADH | cytosol | - | - | -
HETZK: hydroxyethylthiazole kinase | 4-Methyl-5-(2-hydroxyethyl)-thiazole + ATP => 4-Methyl-5-(2-phosphoethyl)-thiazole + ADP + H+ | cytosol | 2.7.1.50 | ERR1204052.contigs.RAST.CDS.293 | -
THZPSN: thiazole phosphate synthesis | ATP + L-cysteine + 1-deoxy-D-xylulose 5-phosphate + L-tyrosine => 4-Hydroxy-benzyl alcohol + 4-Methyl-5-(2-phosphoethyl)-thiazole + L-alanine + AMP + CO2 + H2O + H+ + Diphosphate | cytosol | - | ERR1204052.contigs.RAST.CDS.1567 and ERR1204052.contigs.RAST.CDS.899 and unknown genes and ERR1204052.contigs.RAST.CDS.900 and (ERR1204052.contigs.RAST.CDS.997 or ERR1204052.contigs.RAST.CDS.640) | -
TMDPK: Thiamin Pyrophosphokinase (Ec 2.7.6.2) | ATP + Thiamin => AMP + H+ + Thiamine diphosphate | cytosol | 2.7.6.2 | ERR1204052.contigs.RAST.CDS.2155 | -